phaeogem Thalassiosira pseudonana: ubiquinol-10 biosynthesis (eukaryotic)
Organism: Thalassiosira pseudonana
6 reactions and 13 genes.

- (2E,6E)-farnesyl diphosphate + 7 3-methylbut-3-en-1-yl diphosphate => all-trans-decaprenyl diphosphate + 7 diphosphate in the cytosol. decaprenyl synthase, encoded by (THAPSDRAFT_8397) or (THAPSDRAFT_31929).
- all-trans-decaprenyl diphosphate + 4-Hydroxybenzoate => 4-hydroxy-3-decaprenylbenzoate + diphosphate in the cytosol. 4-hydroxybenzoate decaprenyltransferase, encoded by THAPSDRAFT_36738.
- 4-hydroxy-3-decaprenylbenzoate + dioxygen + NADPH + H+ => 3,4-dihydroxy-5-all-trans-decaprenylbenzoate + H2O + NADP+ in the cytosol. RXN-9279, encoded by THAPSDRAFT_267948.
- S-adenosyl-L-methionine + 3,4-dihydroxy-5-all-trans-decaprenylbenzoate => S-adenosyl-L-homocysteine + H+ + 3-methoxy-4-hydroxy-5-all-trans-decaprenylbenzoate in the cytosol. 3-decaprenyl-4,5-dihydroxybenzoate methyltransferase, encoded by THAPS_35408.
- S-adenosyl-L-methionine + all trans-decaprenyl-2-methoxy-6-1,4-benzoquinol => H+ + 6-methoxy-3-methyl-2-all-trans-decaprenyl-1,4-benzoquinol + S-adenosyl-L-homocysteine in the cytosol. RXN-9235, encoded by (THAPSDRAFT_5101 and THAPSDRAFT_2325) or (THAPSDRAFT_22816) or (THAPSDRAFT_22115) or (THAPSDRAFT_4525 and THAPSDRAFT_25905) or (THAPSDRAFT_24082) or (THAPSDRAFT_36527) or (THAPSDRAFT_2325).
- S-adenosyl-L-methionine + 3-demethylubiquinol-10 => H+ + ubiquinol-10 + S-adenosyl-L-homocysteine in the cytosol. 3-demethylubiquinone-10 3-O-methyltransferase, encoded by THAPS_35408.